One subsystem of NP_bin_45_pep (JianfengLiu1/Biohydrogen_GEMs_iMeta), a genome-scale metabolic model of an organism or community that the file does not name: 3 reactions and 2 genes.
The model file names no subsystems; reactions are grouped by the subsystem or pathway that their identifiers have in BiGG, VMH, KEGG or MetaCyc, so a group may be only a fragment of its pathway.

1. Nicotinate-mononucleotide adenylyltransferase, EC 6.3.5.1
   ATP + Deamino-NAD+ + L-Glutamine + H2O → AMP + L-Glutamate + H+ + NAD+ + Diphosphate  (cytosol)
   Genes: NP_bin_45_GM002049

2. Nicotinamide ribonucleotide phosphohydrolase, EC 3.1.3.-, 3.1.3.5
   H2O + NMN → Phosphate + N Ribosylnicotinamide  (cytosol)
   Genes: NP_bin_45_GM000279

3. 5'-nucleotidase, EC 3.1.3.-, 3.1.3.5
   H2O + Nicotinate D-ribonucleotide → Nicotinate D-ribonucleoside + Phosphate  (cytosol)
   Genes: NP_bin_45_GM000279

Subsystem: NAD Metabolism